One subsystem of Path2Models BMID000000141015, a genome-scale metabolic model of Shewanella sp. (strain MR-4): 3 reactions and 7 genes.
The model assigns no subsystems; reactions are grouped by the KEGG pathway of their KEGG reaction, so a group may be only a fragment of its pathway. Arrows are two-way because the pipeline did not curate directions.

- acetoacetate + succinyl-CoA(5-) <-> acetoacetyl-CoA(4-) + succinate(2-) in the intracellular. succinyl-CoA:acetoacetate CoA-transferase (EC 2.8.3.5), encoded by Shewmr4_2327 or Shewmr4_2328 or Shewmr4_3291 or Shewmr4_3292.
- CoA + acetoacetyl-CoA(4-) <-> 2 acetyl-CoA(4-) in the intracellular. Acetyl-CoA:acetyl-CoA C-acetyltransferase (EC 2.3.1.16, 2.3.1.9), encoded by Shewmr4_2597.
- acetoacetate + acetyl-CoA(4-) <-> (3S)-3-hydroxy-3-methylglutaryl-CoA(5-) in the intracellular. (S)-3-hydroxy-3-methylglutaryl-CoA acetoacetate-lyase (acetyl-CoA-forming) (EC 4.1.3.4), encoded by Shewmr4_2326 or MetaCyc_GI2N_2430_MONOMER.

Subsystem: Synthesis and degradation of ketone bodies